Biosynthesis of nucleotide sugars - Bacteroides uniformis
KEGG pathway bun01250
Organism: Bacteroides uniformis (Prokaryotes > Bacteria > Bacteroidota > Bacteroides)
Projected from a reference pathway through KEGG orthologs, so not all of it need apply to this organism.
Class: Pathway map

[UDP-ManNAc3NAcA biosynthesis, UDP-GlcNAc => UDP-ManNAc3NAcA (module M01035, complete in this genome)]
Step 1: UDP-N-acetyl-alpha-D-glucosamine => UDP-N-acetyl-2-amino-2-deoxy-D-glucuronate. UDP-N-acetyl-alpha-D-glucosamine + 2 NAD+ + H2O <=> UDP-N-acetyl-2-amino-2-deoxy-D-glucuronate + 2 NADH + 2 H+ (R00421, EC 1.1.1.136). Catalysed by UDP-N-acetyl-D-glucosamine/UDP-N-acetyl-D-galactosamine dehydrogenase: capL (Bun01g_30780), Bun01g_39580.
Step 2: UDP-N-acetyl-2-amino-2-deoxy-D-glucuronate => UDP-2-acetamido-2-deoxy-alpha-D-ribo-hex-3-uluronate. UDP-N-acetyl-2-amino-2-deoxy-D-glucuronate + NAD+ <=> UDP-2-acetamido-2-deoxy-alpha-D-ribo-hex-3-uluronate + NADH + H+ (R10140, EC 1.1.1.335). Catalysed by UDP-N-acetyl-2-amino-2-deoxyglucuronate dehydrogenase: Bun01g_30810.
Step 3: UDP-2-acetamido-2-deoxy-alpha-D-ribo-hex-3-uluronate => UDP-2-acetamido-3-amino-2,3-dideoxy-alpha-D-glucuronate. UDP-2-acetamido-2-deoxy-alpha-D-ribo-hex-3-uluronate + L-Glutamate <=> UDP-2-acetamido-3-amino-2,3-dideoxy-alpha-D-glucuronate + 2-Oxoglutarate (R10141, EC 2.6.1.98). Catalysed by UDP-2-acetamido-2-deoxy-ribo-hexuluronate aminotransferase: porR (Bun01g_30800).
Step 4: UDP-2-acetamido-3-amino-2,3-dideoxy-alpha-D-glucuronate => UDP-2,3-diacetamido-2,3-dideoxy-alpha-D-glucuronate. Acetyl-CoA + UDP-2-acetamido-3-amino-2,3-dideoxy-alpha-D-glucuronate <=> CoA + UDP-2,3-diacetamido-2,3-dideoxy-alpha-D-glucuronate (R10100, EC 2.3.1.201). Catalysed by UDP-2-acetamido-3-amino-2,3-dideoxy-glucuronate N-acetyltransferase: Bun01g_30790.
Step 5: UDP-2,3-diacetamido-2,3-dideoxy-alpha-D-glucuronate <=> UDP-2,3-diacetamido-2,3-dideoxy-alpha-D-mannuronate (R09600, EC 5.1.3.23). Catalysed by UDP-GlcNAc3NAcA epimerase: wbpI (Bun01g_30650).

[GDP-D-Rha4N biosynthesis, Fru-6P => GDP-D-Rha4N (module M01006, complete in this genome)]
Step 1: D-Fructose 6-phosphate <=> D-Mannose 6-phosphate. D-Mannose 6-phosphate <=> D-Fructose 6-phosphate (R00772, EC 5.3.1.8). Catalysed by mannose-6-phosphate isomerase: Bun01g_21850.
Step 2: D-Mannose 6-phosphate <=> D-Mannose 1-phosphate (R01818, EC 5.4.2.8). Catalysed by phosphomannomutase: Bun01g_00560.
Step 3: D-Mannose 1-phosphate => GDP-mannose. GTP + D-Mannose 1-phosphate <=> Diphosphate + GDP-mannose (R00885, EC 2.7.7.13). Catalysed by mannose-1-phosphate guanylyltransferase: Bun01g_10450, Bun01g_39480.
Step 4: GDP-mannose => GDP-4-dehydro-6-deoxy-D-mannose. GDP-mannose <=> GDP-4-dehydro-6-deoxy-D-mannose + H2O (R00888, EC 4.2.1.47). Catalysed by GDPmannose 4,6-dehydratase: gmd_1 (Bun01g_22920), gmd_2 (Bun01g_23370).
Step 5: GDP-4-dehydro-6-deoxy-D-mannose => GDP-4-amino-4,6-dideoxy-alpha-D-mannose. GDP-4-amino-4,6-dideoxy-alpha-D-mannose + 2-Oxoglutarate <=> GDP-4-dehydro-6-deoxy-D-mannose + L-Glutamate (R10460, EC 2.6.1.102). Catalysed by perosamine synthetase: Bun01g_24020.

[CMP-KDO biosynthesis, ribulose-5P => CMP-KDO (module M00063, complete in this genome)]
Step 1: D-Ribulose 5-phosphate => D-Arabinose 5-phosphate. D-Arabinose 5-phosphate <=> D-Ribulose 5-phosphate (R01530, EC 5.3.1.13). Catalysed by arabinose-5-phosphate isomerase: Bun01g_09230.
Step 2: D-Arabinose 5-phosphate => 3-Deoxy-D-manno-octulosonate 8-phosphate. 3-Deoxy-D-manno-octulosonate 8-phosphate + Orthophosphate <=> Phosphoenolpyruvate + D-Arabinose 5-phosphate + H2O (R03254, EC 2.5.1.55). Catalysed by 2-dehydro-3-deoxyphosphooctonate aldolase (KDO 8-P synthase): Bun01g_17640.
Step 3: 3-Deoxy-D-manno-octulosonate 8-phosphate => 3-Deoxy-D-manno-octulosonate. 3-Deoxy-D-manno-octulosonate 8-phosphate + H2O <=> 3-Deoxy-D-manno-octulosonate + Orthophosphate (R03350, EC 3.1.3.45). Catalysed by 3-deoxy-D-manno-octulosonate 8-phosphate phosphatase (KDO 8-P phosphatase): Bun01g_19340.
Step 4: 3-Deoxy-D-manno-octulosonate => CMP-3-deoxy-D-manno-octulosonate. CTP + 3-Deoxy-D-manno-octulosonate <=> Diphosphate + CMP-3-deoxy-D-manno-octulosonate (R03351, EC 2.7.7.38). Catalysed by 3-deoxy-manno-octulosonate cytidylyltransferase (CMP-KDO synthetase): kdsB (Bun01g_27070).

[dTDP-L-Rha biosynthesis, Glc-1P => dTDP-L-Rha (module M00793, complete in this genome)]
Step 1: D-Glucose 1-phosphate => dTDP-glucose. dTTP + D-Glucose 1-phosphate <=> Diphosphate + dTDP-glucose (R02328, EC 2.7.7.24). Catalysed by glucose-1-phosphate thymidylyltransferase: Bun01g_37310.
Step 2: dTDP-glucose => dTDP-4-oxo-6-deoxy-D-glucose. dTDP-glucose <=> dTDP-4-oxo-6-deoxy-D-glucose + H2O (R06513, EC 4.2.1.46). Catalysed by dTDP-glucose 4,6-dehydratase: Bun01g_37300.
Step 3: dTDP-4-oxo-6-deoxy-D-glucose <=> dTDP-4-dehydro-beta-L-rhamnose (R06514, EC 5.1.3.13). Catalysed by dTDP-4-dehydrorhamnose 3,5-epimerase: Bun01g_27770.
Step 4: dTDP-4-dehydro-beta-L-rhamnose => dTDP-L-rhamnose. dTDP-L-rhamnose + NADP+ <=> dTDP-4-dehydro-beta-L-rhamnose + NADPH + H+ (R02777, EC 1.1.1.133). Catalysed by dTDP-4-dehydrorhamnose reductase: Bun01g_18880, Bun01g_26930.

[UDP-L-FucNAc biosynthesis, UDP-GlcNAc => UDP-L-FucNAc (module M00923, complete in this genome)]
Step 1: UDP-N-acetyl-alpha-D-glucosamine => UDP-2-acetamido-2,6-dideoxy-beta-L-arabino-hexos-4-ulose. UDP-N-acetyl-alpha-D-glucosamine <=> UDP-2-acetamido-2,6-dideoxy-beta-L-arabino-hexos-4-ulose + H2O (R09697, EC 4.2.1.115). Catalysed by UDP-N-acetylglucosamine 4,6-dehydratase: Bun01g_26090.
Step 2: UDP-2-acetamido-2,6-dideoxy-beta-L-arabino-hexos-4-ulose <=> UDP-2-acetamido-2,6-dideoxy-beta-L-lyxo-4-hexulose (R12553, EC 1.1.1.367). Catalysed by UDP-2-acetamido-2,6-beta-L-arabino-hexul-4-ose reductase: Bun01g_26120.
Step 3: UDP-2-acetamido-2,6-dideoxy-beta-L-lyxo-4-hexulose => UDP-2-acetamido-2,6-dideoxy-beta-L-talose. UDP-2-acetamido-2,6-dideoxy-beta-L-lyxo-4-hexulose + NADPH + H+ <=> UDP-2-acetamido-2,6-dideoxy-beta-L-talose + NADP+ (R12552, EC 1.1.1.367). Catalysed by UDP-2-acetamido-2,6-beta-L-arabino-hexul-4-ose reductase: Bun01g_26120.
Step 4: UDP-2-acetamido-2,6-dideoxy-beta-L-talose <=> UDP-N-acetyl-beta-L-fucosamine (R10676, EC 5.1.3.28). Catalysed by UDP-N-acetyl-L-fucosamine synthase: Bun01g_26130.

[UDP-GalNAcA biosynthesis, UDP-GlcNAc => UDP-GalNAcA (module M01036, complete in this genome)]
Step 1: UDP-N-acetyl-alpha-D-glucosamine => UDP-N-acetyl-2-amino-2-deoxy-D-glucuronate. Reaction R00421 (capL, Bun01g_39580), as in step 1 of module M01035.
Step 2: UDP-N-acetyl-2-amino-2-deoxy-D-glucuronate <=> UDP-N-acetyl-D-galactosaminuronic acid (R08706, EC 5.1.3.45). Catalysed by UDP-N-acetylglucosamine/UDP-N-acetyl-alpha-D-glucosaminouronate 4-epimerase: Bun01g_39590.
Step 3: From the substrate of step 1: UDP-N-acetyl-alpha-D-glucosamine <=> UDP-N-acetyl-D-galactosamine (R00418, EC 5.1.3.7). Catalysed by UDP-N-acetylglucosamine/UDP-N-acetyl-alpha-D-glucosaminouronate 4-epimerase: Bun01g_39590.
Step 4: UDP-N-acetyl-D-galactosamine => UDP-N-acetyl-D-galactosaminuronic acid. UDP-N-acetyl-D-galactosamine + 2 NAD+ + H2O <=> UDP-N-acetyl-D-galactosaminuronic acid + 2 NADH + 2 H+ (R06894, EC 1.1.1.-). Catalysed by UDP-N-acetyl-D-glucosamine/UDP-N-acetyl-D-galactosamine dehydrogenase: capL, Bun01g_39580.

[UDP-GlcA/GalA biosynthesis, UDP-Glc => UDP-GlcA => UDP-GalA (module M00999, complete in this genome)]
Step 1: UDP-glucose => UDP-glucuronate. UDP-glucose + H2O + 2 NAD+ <=> UDP-glucuronate + 2 NADH + 2 H+ (R00286, EC 1.1.1.22). Catalysed by UDPglucose 6-dehydrogenase: Bun01g_27780, Bun01g_28920.
Step 2: UDP-glucuronate <=> UDP-D-galacturonate (R01385, EC 5.1.3.6). Catalysed by UDP-glucuronate 4-epimerase: Bun01g_28930.

[UDP-ManNAcA biosynthesis, UDP-GlcNAc => UDP-ManNAcA (module M01014, complete in this genome)]
Step 1: UDP-N-acetyl-alpha-D-glucosamine <=> UDP-N-acetyl-D-mannosamine (R00420, EC 5.1.3.14). Catalysed by UDP-N-acetylglucosamine 2-epimerase (non-hydrolysing): Bun01g_24490, Bun01g_31170.
Step 2: UDP-N-acetyl-D-mannosamine => UDP-N-acetyl-D-mannosaminouronate. UDP-N-acetyl-D-mannosamine + 2 NAD+ + H2O <=> UDP-N-acetyl-D-mannosaminouronate + 2 NADH + 2 H+ (R03317, EC 1.1.1.336). Catalysed by UDP-N-acetyl-D-mannosaminuronic acid dehydrogenase: Bun01g_31180.

[GDP-L-Fuc biosynthesis, L-Fuc => GDP-L-Fuc (module M01001, complete in this genome)]
Step 1: L-Fucose => L-Fucose 1-phosphate. ATP + L-Fucose <=> ADP + L-Fucose 1-phosphate (R03161, EC 2.7.1.52). Catalysed by fucokinase / fucose-1-phosphate guanylyltransferase: Bun01g_30610.
Step 2: L-Fucose 1-phosphate => GDP-L-fucose. GTP + L-Fucose 1-phosphate <=> Diphosphate + GDP-L-fucose (R01951, EC 2.7.7.30). Catalysed by fucokinase / fucose-1-phosphate guanylyltransferase: Bun01g_30610.

[ADP-LDmanHep biosynthesis, sedoheptulose-7P => ADP-LDmanHep (module M00064, partly present)]
Step 1: Sedoheptulose 7-phosphate <=> D-glycero-beta-D-manno-Heptose 7-phosphate (R05645, EC 5.3.1.28). Catalysed by D-sedoheptulose 7-phosphate isomerase: gmhA (Bun01g_09840).
Step 2: D-glycero-beta-D-manno-Heptose 7-phosphate => D-glycero-beta-D-manno-Heptose 1,7-bisphosphate. ATP + D-glycero-beta-D-manno-Heptose 7-phosphate <=> ADP + D-glycero-beta-D-manno-Heptose 1,7-bisphosphate (R05646, EC 2.7.1.167). Catalysed by D-beta-D-heptose 7-phosphate kinase / D-beta-D-heptose 1-phosphate adenosyltransferase: hldE (Bun01g_09820).
Step 3: D-glycero-beta-D-manno-Heptose 1,7-bisphosphate => D-glycero-beta-D-manno-Heptose 1-phosphate. D-glycero-beta-D-manno-Heptose 1,7-bisphosphate + H2O <=> D-glycero-beta-D-manno-Heptose 1-phosphate + Orthophosphate (R05647, EC 3.1.3.82). Catalysed by D-glycero-D-manno-heptose 1,7-bisphosphate phosphatase: Bun01g_09830.
Step 4: D-glycero-beta-D-manno-Heptose 1-phosphate => ADP-D-glycero-beta-D-manno-heptose. ATP + D-glycero-beta-D-manno-Heptose 1-phosphate <=> Diphosphate + ADP-D-glycero-beta-D-manno-heptose (R05644, EC 2.7.7.70). Catalysed by D-beta-D-heptose 7-phosphate kinase / D-beta-D-heptose 1-phosphate adenosyltransferase: hldE.
Step 5: ADP-D-glycero-beta-D-manno-heptose => ADP-L-glycero-beta-D-manno-heptose. Reaction R05176. No gene is listed for this step.

[UDP-MurNAc biosynthesis, Fru-6P => UDP-MurNAc (module M00995, partly present)]
Step 1: D-Fructose 6-phosphate => D-Glucosamine 6-phosphate. L-Glutamine + D-Fructose 6-phosphate <=> L-Glutamate + D-Glucosamine 6-phosphate (R00768, EC 2.6.1.16). Catalysed by glutamine---fructose-6-phosphate transaminase (isomerizing): Bun01g_12670, glmS (Bun01g_28870).
Step 2: D-Glucosamine 6-phosphate => alpha-D-Glucosamine 1-phosphate. Reaction R02060. No gene is listed for this step.
Step 3: alpha-D-Glucosamine 1-phosphate => N-Acetyl-alpha-D-glucosamine 1-phosphate. Reaction R05332. No gene is listed for this step.
Step 4: N-Acetyl-alpha-D-glucosamine 1-phosphate => UDP-N-acetyl-alpha-D-glucosamine. Reaction R00416. No gene is listed for this step.
Step 5: UDP-N-acetyl-alpha-D-glucosamine => UDP-N-acetyl-3-(1-carboxyvinyl)-D-glucosamine. Phosphoenolpyruvate + UDP-N-acetyl-alpha-D-glucosamine <=> UDP-N-acetyl-3-(1-carboxyvinyl)-D-glucosamine + Orthophosphate (R00660, EC 2.5.1.7). Catalysed by UDP-N-acetylglucosamine 1-carboxyvinyltransferase: murA (Bun01g_37010).
Step 6: UDP-N-acetyl-3-(1-carboxyvinyl)-D-glucosamine => UDP-N-acetylmuramate. UDP-N-acetylmuramate + NAD+ <=> UDP-N-acetyl-3-(1-carboxyvinyl)-D-glucosamine + NADH + H+ (R03191, EC 1.3.1.98). Catalysed by UDP-N-acetylmuramate dehydrogenase: murB (Bun01g_31370). Alternatively: UDP-N-acetylmuramate + NADP+ <=> UDP-N-acetyl-3-(1-carboxyvinyl)-D-glucosamine + NADPH + H+ (R03192, EC 1.3.1.98). Catalysed by UDP-N-acetylmuramate dehydrogenase: murB.

[UDP-Glc biosynthesis, Glc => UDP-Glc (module M00549, partly present)]
Step 1: alpha-D-Glucose => alpha-D-Glucose 6-phosphate. ATP + alpha-D-Glucose <=> ADP + alpha-D-Glucose 6-phosphate (R01786, EC 2.7.1.2). Catalysed by glucokinase: Bun01g_00750, Bun01g_02820, Bun01g_15990, Bun01g_16930, Bun01g_36910.
Step 2: alpha-D-Glucose 6-phosphate => D-Glucose 1-phosphate. D-Glucose 1-phosphate <=> alpha-D-Glucose 6-phosphate (R00959, EC 5.4.2.2). Catalysed by phosphoglucomutase: Bun01g_30420.
Step 3: D-Glucose 1-phosphate => UDP-glucose. Reaction R00289. No gene is listed for this step.

[GDP-DDmanHep biosynthesis, sedoheptulose-7P => GDP-DDmanHep (module M01028, partly present)]
Step 1: Sedoheptulose 7-phosphate <=> D-glycero-alpha-D-manno-Heptose 7-phosphate (R09769, EC 5.3.1.28). Catalysed by D-sedoheptulose 7-phosphate isomerase: gmhA.
Step 2: D-glycero-alpha-D-manno-Heptose 7-phosphate => D-glycero-alpha-D-manno-Heptose 1,7-bisphosphate. Reaction R09770. No gene is listed for this step.
Step 3: D-glycero-alpha-D-manno-Heptose 1,7-bisphosphate => D-glycero-alpha-D-manno-Heptose 1-phosphate. D-glycero-alpha-D-manno-Heptose 1,7-bisphosphate + H2O <=> D-glycero-alpha-D-manno-Heptose 1-phosphate + Orthophosphate (R09771, EC 3.1.3.83). Catalysed by D-glycero-D-manno-heptose 1,7-bisphosphate phosphatase: Bun01g_09830.
Step 4: D-glycero-alpha-D-manno-Heptose 1-phosphate => GDP-D-glycero-alpha-D-manno-heptose. Reaction R09772. No gene is listed for this step.

[UDP-MurNAc biosynthesis, anhMurNAc => UDP-MurNAc (module M00996, partly present)]
Step 1: 1,6-Anhydro-N-acetyl-beta-muramate => N-Acetylmuramic acid 6-phosphate. ATP + 1,6-Anhydro-N-acetyl-beta-muramate + H2O <=> ADP + N-Acetylmuramic acid 6-phosphate (R12755, EC 2.7.1.170). Catalysed by anhydro-N-acetylmuramic acid kinase: Bun01g_37850.
Step 2: N-Acetylmuramic acid 6-phosphate => N-Acetylmuramate. Reaction R11785. No gene is listed for this step.
Step 3: N-Acetylmuramate => N-Acetylmuramic acid alpha-1-phosphate. Reaction R11024. No gene is listed for this step.
Step 4: N-Acetylmuramic acid alpha-1-phosphate => UDP-N-acetylmuramate. N-Acetylmuramic acid alpha-1-phosphate + UTP <=> UDP-N-acetylmuramate + Diphosphate (R11025, EC 2.7.7.99). Catalysed by N-acetyl-alpha-D-muramate 1-phosphate uridylyltransferase: Bun01g_25670.

[Further reactions]
  dTDP-4-oxo-6-deoxy-D-glucose => dTDP-4-amino-4,6-dideoxy-D-galactose. dTDP-4-amino-4,6-dideoxy-D-galactose + 2-Oxoglutarate <=> dTDP-4-oxo-6-deoxy-D-glucose + L-Glutamate (R04438, EC 2.6.1.59). Catalysed by dTDP-4-amino-4,6-dideoxygalactose transaminase: Bun01g_24140.
  UDP-glucuronate => UDP-D-xylose. UDP-glucuronate <=> UDP-D-xylose + CO2 (R01384, EC 4.1.1.35). Catalysed by UDP-glucuronate decarboxylase: Bun01g_25070.
  N,N'-Diacetyllegionaminate => CMP-N,N'-diacetyllegionaminate. CTP + N,N'-Diacetyllegionaminate <=> CMP-N,N'-diacetyllegionaminate + Diphosphate (R10182, EC 2.7.7.82). Catalysed by CMP-N,N'-diacetyllegionaminic acid synthase: neuA (Bun01g_24060).
  alpha-D-Galactose => alpha-D-Galactose 1-phosphate. ATP + alpha-D-Galactose <=> ADP + alpha-D-Galactose 1-phosphate (R01092, EC 2.7.1.6). Catalysed by galactokinase: Bun01g_21820.
  GDP-4-dehydro-6-deoxy-D-mannose => GDP-L-fucose. GDP-L-fucose + NADP+ <=> GDP-4-dehydro-6-deoxy-D-mannose + NADPH + H+ (R05692, EC 1.1.1.271). Catalysed by GDP-L-fucose synthase: fcl_1 (Bun01g_22940), fcl_2 (Bun01g_23360).
  UDP-glucose <=> UDP-alpha-D-galactose (R00291, EC 5.1.3.2). Catalysed by UDP-glucose 4-epimerase: Bun01g_26820.
  alpha-D-Glucose 6-phosphate <=> D-Fructose 6-phosphate (R13199, EC 5.3.1.9). Catalysed by glucose-6-phosphate isomerase: pgi (Bun01g_37960).
  D-Fructose => D-Fructose 6-phosphate. ATP + D-Fructose <=> ADP + D-Fructose 6-phosphate (R00760, EC 2.7.1.4). Catalysed by fructokinase: Bun01g_09220, Bun01g_18200.

[Modules complete in this genome]
  CMP-KDO biosynthesis, ribulose-5P => CMP-KDO (M00063)
  dTDP-L-Rha biosynthesis, Glc-1P => dTDP-L-Rha (M00793)
  UDP-L-FucNAc biosynthesis, UDP-GlcNAc => UDP-L-FucNAc (M00923)
  GDP-L-Fuc biosynthesis, GDP-Man => GDP-L-Fuc (M01016)
  UDP-GalNAcA biosynthesis, UDP-GlcNAc => UDP-GalNAcA (M01036)
  UDP-GlcA/GalA biosynthesis, UDP-Glc => UDP-GlcA => UDP-GalA (M00999)
  UDP-ManNAc3NAcA biosynthesis, UDP-GlcNAc => UDP-ManNAc3NAcA (M01035)
  GDP-D-Rha4N biosynthesis, Fru-6P => GDP-D-Rha4N (M01006)
  UDP-ManNAcA biosynthesis, UDP-GlcNAc => UDP-ManNAcA (M01014)
  GDP-L-Fuc biosynthesis, L-Fuc => GDP-L-Fuc (M01001)
  GDP-Man biosynthesis, Fru-6P => GDP-Man (M01000)
